Glycerophospholipid metabolism in Salmonella enterica subsp enterica serovar Agona str 36 H 00 (part 2 of 2)
Subsystem of AGORA2 Salmonella enterica subsp enterica serovar Agona str 36 H 00, a genome-scale metabolic model of Salmonella enterica subsp enterica serovar Agona str 36 H 00, version 2.01. It holds 206 reactions and 68 genes.

- H+ + Phosphatidylserine (14-methyl-hexadecanoyl, anteiso-C17) → CO2 + Phosphatidylethanolamine (14-methyl-hexadecanoyl, anteiso-C17) in the cytosol. anteisoheptadecanoyl-phosphatidylserine decarboxylase (EC 4.1.1.65), encoded by SA36_RS13075.
- Glycerol 3-phosphate + H+ + fa1coa,Iso-C14:0 CoA Isotetradecanoyl-CoA → 1-isotetradecanoyl-sn-glycerol 3-phosphate (12-methyl-tridecanoyl, iso-C14) + CoA in the cytosol. isotetradecanoyl-glycerol-3-phosphate O-acyltransferase (EC 2.3.1.15), encoded by (SA36_RS19335 or WP_001272784.1) or (SA36_RS22270 and SA36_RS15895).
- 1-isotetradecanoyl-sn-glycerol 3-phosphate (12-methyl-tridecanoyl, iso-C14) + fa1coa,Iso-C14:0 CoA Isotetradecanoyl-CoA → CoA + H+ + 1,2-diisotetradecanoyl-sn-glycerol 3-phosphate (12-methyl-tridecanoyl, iso-C14) in the cytosol. isotetradecanoyl-1-acylglycerol-3-phosphate O-acyltransferase (EC 2.3.1.51), encoded by WP_000965730.1 or SA36_RS10030.
- CTP + H+ + 1,2-diisotetradecanoyl-sn-glycerol 3-phosphate (12-methyl-tridecanoyl, iso-C14) → CDP-1,2-diisotetradecanoylglycerol (12-methyl-tridecanoyl, iso-C14) + Diphosphate in the cytosol. isotetradecanoyl-phosphatidate cytidylyltransferase (EC 2.7.7.41), encoded by SA36_RS26855 or WP_000922422.1.
- CDP-1,2-diisotetradecanoylglycerol (12-methyl-tridecanoyl, iso-C14) + Glycerol 3-phosphate → CMP + H+ + Phosphatidylglycerophosphate (12-methyltridecanoyl, iso-C14) in the cytosol. isotetradecanoyl-CDPdiacylglycerolsn-glycerol-3-phosphate 3-phosphatidyltransferase (EC 2.7.8.5), encoded by SA36_RS24845 or WP_001160192.1.
- H2O + Phosphatidylglycerophosphate (12-methyltridecanoyl, iso-C14) → Phosphatidylglycerol (12-methyltridecanoyl, iso-C14) + phosphate in the cytosol. isotetradecanoyl-Phosphatidylglycerophosphate phosphohydrolase (EC 3.1.3.27), encoded by (SA36_RS11330 or WP_000154063.1) or (WP_000948651.1 or SA36_RS18210).
- CDP-1,2-diisotetradecanoylglycerol (12-methyl-tridecanoyl, iso-C14) + L-serine → CMP + H+ + Phosphatidylserine (12-methyl-tridecanoyl, iso-C14) in the cytosol. isotetradecanoyl-CDPdiacylglycerol-serine O-phosphatidyltransferase (EC 2.7.8.8), encoded by SA36_RS21010.
- H+ + Phosphatidylserine (12-methyl-tridecanoyl, iso-C14) → CO2 + Phosphatidylethanolamine (12-methyl-tridecanoyl, iso-C14) in the cytosol. isotetradecanoyl-phosphatidylserine decarboxylase (EC 4.1.1.65), encoded by SA36_RS13075.
- Glycerol 3-phosphate + H+ + fa3coa,Iso-C15:0 CoA Isopentadecanoyl-CoA → 1-isopentadecanoyl-sn-glycerol 3-phosphate (13-methyl-tetradecanoyl, iso-C15) + CoA in the cytosol. isopentadecanoyl-glycerol-3-phosphate O-acyltransferase (EC 2.3.1.15), encoded by (SA36_RS19335 or WP_001272784.1) or (SA36_RS15895 and SA36_RS22270).
- 1-isopentadecanoyl-sn-glycerol 3-phosphate (13-methyl-tetradecanoyl, iso-C15) + fa3coa,Iso-C15:0 CoA Isopentadecanoyl-CoA → CoA + H+ + 1,2-diisopentadecanoyl-sn-glycerol 3-phosphate (13-methyl-tetradecanoyl, iso-C15) in the cytosol. isopentadecanoyl-1-acylglycerol-3-phosphate O-acyltransferase (EC 2.3.1.51), encoded by SA36_RS10030 or WP_000965730.1.
- CTP + H+ + 1,2-diisopentadecanoyl-sn-glycerol 3-phosphate (13-methyl-tetradecanoyl, iso-C15) → CDP-1,2-diisopentadecanoylglycerol (13-methyl-tetradecanoyl, iso-C15) + Diphosphate in the cytosol. isopentadecanoyl-phosphatidate cytidylyltransferase (EC 2.7.7.41), encoded by WP_000922422.1 or SA36_RS26855.
- CDP-1,2-diisopentadecanoylglycerol (13-methyl-tetradecanoyl, iso-C15) + Glycerol 3-phosphate → CMP + H+ + Phosphatidylglycerophosphate (13-methyltetradecanoyl, iso-C15) in the cytosol. isopentadecanoyl-CDPdiacylglycerolsn-glycerol-3-phosphate 3-phosphatidyltransferase (EC 2.7.8.5), encoded by SA36_RS24845 or WP_001160192.1.
- H2O + Phosphatidylglycerophosphate (13-methyltetradecanoyl, iso-C15) → Phosphatidylglycerol (13-methyltetradecanoyl, iso-C15) + phosphate in the cytosol. isopentadecanoyl-Phosphatidylglycerophosphate phosphohydrolase (EC 3.1.3.27), encoded by (WP_000154063.1 or SA36_RS11330) or (WP_000948651.1 or SA36_RS18210).
- CDP-1,2-diisopentadecanoylglycerol (13-methyl-tetradecanoyl, iso-C15) + L-serine → CMP + H+ + Phosphatidylserine (13-methyl-tetradecanoyl, iso-C15) in the cytosol. isopentadecanoyl-CDPdiacylglycerol-serine O-phosphatidyltransferase (EC 2.7.8.8), encoded by SA36_RS21010.
- H+ + Phosphatidylserine (13-methyl-tetradecanoyl, iso-C15) → CO2 + Phosphatidylethanolamine (13-methyl-tetradecanoyl, iso-C15) in the cytosol. isopentadecanoyl-phosphatidylserine decarboxylase (EC 4.1.1.65), encoded by SA36_RS13075.
- Glycerol 3-phosphate + H+ + fa6coa,Iso-C16:0 CoA Isohexadecanoyl-CoA → 1-isohexadecanoyl-sn-glycerol 3-phosphate (14-methyl-pentadecanoyl, iso-C16) + CoA in the cytosol. isohexadecanoyl-glycerol-3-phosphate O-acyltransferase (EC 2.3.1.15), encoded by (WP_001272784.1 or SA36_RS19335) or (SA36_RS15895 and SA36_RS22270).
- 1-isohexadecanoyl-sn-glycerol 3-phosphate (14-methyl-pentadecanoyl, iso-C16) + fa6coa,Iso-C16:0 CoA Isohexadecanoyl-CoA → CoA + H+ + 1,2-diisohexadecanoyl-sn-glycerol 3-phosphate (14-methyl-pentadecanoyl, iso-C16) in the cytosol. isohexadecanoyl-1-acylglycerol-3-phosphate O-acyltransferase (EC 2.3.1.51), encoded by SA36_RS10030 or WP_000965730.1.
- CTP + H+ + 1,2-diisohexadecanoyl-sn-glycerol 3-phosphate (14-methyl-pentadecanoyl, iso-C16) → CDP-1,2-diisohexadecanoylglycerol (14-methyl-pentadecanoyl, iso-C16) + Diphosphate in the cytosol. isohexadecanoyl-phosphatidate cytidylyltransferase (EC 2.7.7.41), encoded by WP_000922422.1 or SA36_RS26855.
- CDP-1,2-diisohexadecanoylglycerol (14-methyl-pentadecanoyl, iso-C16) + Glycerol 3-phosphate → CMP + H+ + Phosphatidylglycerophosphate (14-methylpentadecanoyl, iso-C16) in the cytosol. isohexadecanoyl-CDPdiacylglycerolsn-glycerol-3-phosphate 3-phosphatidyltransferase (EC 2.7.8.5), encoded by SA36_RS24845 or WP_001160192.1.
- H2O + Phosphatidylglycerophosphate (14-methylpentadecanoyl, iso-C16) → Phosphatidylglycerol (14-methylpentadecanoyl, iso-C16) + phosphate in the cytosol. isohexadecanoyl-Phosphatidylglycerophosphate phosphohydrolase (EC 3.1.3.27), encoded by (WP_000154063.1 or SA36_RS11330) or (WP_000948651.1 or SA36_RS18210).
- CDP-1,2-diisohexadecanoylglycerol (14-methyl-pentadecanoyl, iso-C16) + L-serine → CMP + H+ + Phosphatidylserine (14-methyl-pentadecanoyl, iso-C16) in the cytosol. isohexadecanoyl-CDPdiacylglycerol-serine O-phosphatidyltransferase (EC 2.7.8.8), encoded by SA36_RS21010.
- H+ + Phosphatidylserine (14-methyl-pentadecanoyl, iso-C16) → CO2 + Phosphatidylethanolamine (14-methyl-pentadecanoyl, iso-C16) in the cytosol. isohexadecanoyl-phosphatidylserine decarboxylase (EC 4.1.1.65), encoded by SA36_RS13075.
- Glycerol 3-phosphate + fa11coa, Iso-C17:0 CoA Isoheptadecanoyl-CoA → 1-isoheptadecanoyl-sn-glycerol 3-phosphate (15-methyl-hexadecanoyl, iso-C17) + CoA in the cytosol. isoheptadecanoyl-glycerol-3-phosphate O-acyltransferase (EC 2.3.1.15), encoded by (SA36_RS19335 or WP_001272784.1) or (SA36_RS15895 and SA36_RS22270).
- 1-isoheptadecanoyl-sn-glycerol 3-phosphate (15-methyl-hexadecanoyl, iso-C17) + fa11coa, Iso-C17:0 CoA Isoheptadecanoyl-CoA → CoA + 1,2-diisoheptadecanoyl-sn-glycerol 3-phosphate (15-methyl-hexadecanoyl, iso-C17) in the cytosol. isoheptadecanoyl-1-acylglycerol-3-phosphate O-acyltransferase (EC 2.3.1.51), encoded by SA36_RS10030 or WP_000965730.1.
- CTP + H+ + 1,2-diisoheptadecanoyl-sn-glycerol 3-phosphate (15-methyl-hexadecanoyl, iso-C17) → CDP-1,2-diisoheptadecanoylglycerol (15-methyl-hexadecanoyl, iso-C17) + Diphosphate in the cytosol. isoheptadecanoyl-phosphatidate cytidylyltransferase (EC 2.7.7.41), encoded by SA36_RS26855 or WP_000922422.1.
- CDP-1,2-diisoheptadecanoylglycerol (15-methyl-hexadecanoyl, iso-C17) + Glycerol 3-phosphate → CMP + H+ + Phosphatidylglycerophosphate (15-methyl-hexadecanoyl, iso-C17) in the cytosol. isoheptadecanoyl-CDPdiacylglycerolsn-glycerol-3-phosphate 3-phosphatidyltransferase (EC 2.7.8.5), encoded by SA36_RS24845 or WP_001160192.1.
- H2O + Phosphatidylglycerophosphate (15-methyl-hexadecanoyl, iso-C17) → Phosphatidylglycerol (15-methyl-hexadecanoyl, iso-C17) + phosphate in the cytosol. isoheptadecanoyl-Phosphatidylglycerophosphate phosphohydrolase (EC 3.1.3.27), encoded by (SA36_RS11330 or WP_000154063.1) or (SA36_RS18210 or WP_000948651.1).
- CDP-1,2-diisoheptadecanoylglycerol (15-methyl-hexadecanoyl, iso-C17) + L-serine → CMP + H+ + Phosphatidylserine (15-methyl-hexadecanoyl, iso-C17) in the cytosol. isoheptadecanoyl-CDPdiacylglycerol-serine O-phosphatidyltransferase (EC 2.7.8.8), encoded by SA36_RS21010.
- H+ + Phosphatidylserine (15-methyl-hexadecanoyl, iso-C17) → CO2 + Phosphatidylethanolamine (15-methyl-hexadecanoyl, iso-C17) in the cytosol. isoheptadecanoyl-phosphatidylserine decarboxylase (EC 4.1.1.65), encoded by SA36_RS13075.
- Glycerol 3-phosphate + NAD+ ⇌ Dihydroxyacetone phosphate + H+ + NADH in the cytosol. Glycerol-3-Phosphate Dehydrogenase (NAD) (EC 1.1.1.94), encoded by SA36_RS14240 or SA36_RS14240.
- Dihydroxyacetone phosphate + H2O → glycerone + phosphate in the cytosol. Alkaline Phosphatase (EC 3.1.3.1), encoded by WP_000217910.1 or WP_000985574.1.
- Acyl coenzyme A + Dihydroxyacetone phosphate ⇌ 1-acylglycerone 3-phosphate(2-) + CoA + H+ in the cytosol. Acyl-CoA:glycerone-phosphate O-acyltransferase, encoded by SA36_RS19600 or WP_001122767.1.
- Glycerol 3-phosphate + NADP+ → Dihydroxyacetone phosphate + H+ + NADPH in the cytosol. glycerol-3-phosphate dehydrogenase (NADP) (EC 1.1.1.94), encoded by SA36_RS14240 or SA36_RS14240.
- Glycerol 3-phosphate + Ubiquinone-8 → Dihydroxyacetone phosphate + Ubiquinol-8 in the cytosol. glycerol-3-phosphate dehydrogenase (ubiquinone-8) (EC 1.1.99.5), encoded by WP_000448178.1.
- Glycerol 3-phosphate + Menaquinone 8 → Dihydroxyacetone phosphate + Menaquinol 8 in the cytosol. glycerol-3-phosphate dehydrogenase (menaquinone-8) (EC 1.1.99.5), encoded by SA36_RS15085 or (SA36_RS15980 and (SA36_RS15975 or WP_000667161.1)).
- 2-Demethylmenaquinone 8 + Glycerol 3-phosphate → 2-Demethylmenaquinol 8 + Dihydroxyacetone phosphate in the cytosol. glycerol-3-phosphate dehydrogenase (demethylmenaquinone-8) (EC 1.1.99.5), encoded by SA36_RS15085 or ((WP_000667161.1 or SA36_RS15975) and SA36_RS15980).
- FAD + Glycerol 3-phosphate → Dihydroxyacetone phosphate + FADH2 in the cytosol. glycerol 3 phosphate dehydrogenase FAD irreversible, encoded by (SA36_RS15975 or WP_000667161.1) or SA36_RS15085 or SA36_RS15980 or WP_000448178.1.
- CDP-1,2-ditetradecanoylglycerol + L-serine → CMP + H+ + phosphatidylserine (ditetradecanoyl, n-C14:0) in the cytosol. Phosphatidylserine syntase (n-C14:0) (EC 2.7.8.8), encoded by SA36_RS21010.
- H+ + phosphatidylserine (ditetradecanoyl, n-C14:0) → CO2 + phosphatidylethanolamine (ditetradecanoyl, n-C14:0) in the cytosol. Phosphatidylserine decarboxylase (n-C14:0) (EC 4.1.1.65), encoded by SA36_RS13075.
- N-Acyl-L-amino acid + H2O ⇌ R total + H+ + L-2-Amino acid in the cytosol. N-Acyl-L-amino-acid amidohydrolase, encoded by WP_001277822.1.
- 1-Alkyl-2-acetyl-sn-glycerol + CDPcholine ⇌ 2-Acetyl-1-alkyl-sn-glycero-3-phosphocholine + CMP + H+ in the cytosol. CDP-choline:1-alkyl-2-acetylglycerol cholinephosphotransferase, encoded by WP_000052221.1.
- ATP + CoA + Pimelate → AMP + Pimeloyl-CoA + Diphosphate in the cytosol. 6-carboxyhexanoate-CoA ligase (EC 6.2.1.14), no gene assigned.
- 1,2-Diacyl-sn-glycerol (didodecanoyl, n-C12:0) + ATP → ADP + H+ + 1,2-didodecanoyl-sn-glycerol 3-phosphate in the cytosol. diacylglycerol kinase (n-C12:0) (EC 2.7.1.107), encoded by WP_000002900.1 or SA36_RS19330.
- 1,2-Diacyl-sn-glycerol (ditetradecanoyl, n-C14:0) + ATP → ADP + H+ + 1,2-ditetradecanoyl-sn-glycerol 3-phosphate in the cytosol. diacylglycerol kinase (n-C14:0) (EC 2.7.1.107), encoded by SA36_RS19330 or WP_000002900.1.
- 1,2-Diacyl-sn-glycerol (ditetradec-7-enoyl, n-C14:1) + ATP → ADP + H+ + 1,2-ditetradec-7-enoyl-sn-glycerol 3-phosphate in the cytosol. diacylglycerol kinase (n-C14:1) (EC 2.7.1.107), encoded by WP_000002900.1 or SA36_RS19330.
- 1,2-Diacyl-sn-glycerol (dihexadecanoyl, n-C16:0) + ATP → ADP + H+ + 1,2-dihexadecanoyl-sn-glycerol 3-phosphate in the cytosol. diacylglycerol kinase (n-C16:0) (EC 2.7.1.107), encoded by SA36_RS19330 or WP_000002900.1.
- 1,2-Diacyl-sn-glycerol (dihexadec-9-enoyl, n-C16:1) + ATP → ADP + H+ + 1,2-dihexadec-9-enoyl-sn-glycerol 3-phosphate in the cytosol. diacylglycerol kinase (n-C16:1) (EC 2.7.1.107), encoded by SA36_RS19330 or WP_000002900.1.
- 1,2-Diacyl-sn-glycerol (dioctadecanoyl, n-C18:0) + ATP → ADP + H+ + 1,2-dioctadecanoyl-sn-glycerol 3-phosphate in the cytosol. diacylglycerol kinase (n-C18:0) (EC 2.7.1.107), encoded by WP_000002900.1 or SA36_RS19330.
- 1,2-Diacyl-sn-glycerol (dioctadec-11-enoyl, n-C18:1) + ATP → ADP + H+ + 1,2-dioctadec-11-enoyl-sn-glycerol 3-phosphate in the cytosol. diacylglycerol kinase (n-C18:1) (EC 2.7.1.107), encoded by SA36_RS19330 or WP_000002900.1.
- (2-Aminoethyl)phosphonate + CTP + H+ → CMP-2-aminoethylphosphonate + Diphosphate in the cytosol. Ethanolamine-Phosphate Cytidylyltransferase (EC 2.7.7.14), encoded by SA36_RS10275.
- sn-Glycero-3-phosphocholine + H2O → Choline + Glycerol 3-phosphate + H+ in the cytosol. Glycerophosphodiester Phosphodiesterase (Glycerophosphocholine) (EC 3.1.4.2, 3.1.4.46), encoded by (WP_000858952.1 or WP_000073548.1 or SA36_RS14955) or SA36_RS15990.
- Choline + NADP+ ⇌ betaine aldehyde + H+ + NADPH in the cytosol. Choline dehydrogenase (NADP), encoded by SA36_RS17480 or SA36_RS27065 or WP_000864936.1 or WP_000152567.1 or SA36_RS18400.
- cholesterol + Phosphatidylcholine → lysophosphatidylcholine + cholesterol ester in the cytosol. Phosphatidylcholine:Sterol O-Acyltransferase (EC 2.3.1.43), encoded by SA36_RS26635 or WP_000118931.1.
- 2-Acyl-Sn-Glycero-3-Phosphocholine ⇌ lysophosphatidylcholine in the cytosol. Lysolecithin 2,3-acylmutase, encoded by SA36_RS15505 or WP_000071169.1.
- 1,2-Dianteisoheptadecanoyl-sn-glycerol + ATP → ADP + H+ + 1,2-dianteisoheptadecanoyl-sn-glycerol 3-phosphate (14-methyl-hexadecanoyl, anteiso-C17) in the cytosol. anteisoheptadecanoyl-Diacylglycerol kinase (EC 2.7.1.107), encoded by WP_000002900.1 or SA36_RS19330.
- 1,2-Dianteisopentadecanoyl-sn-glycerol + ATP → ADP + H+ + 1,2-dianteisopentadecanoyl-sn-glycerol 3-phosphate (12-methyl-tetradecanoyl, anteiso-C15) in the cytosol. anteisopentadecanoyl-Diacylglycerol kinase (EC 2.7.1.107), encoded by WP_000002900.1 or SA36_RS19330.
- 1,2-Diisoheptadecanoyl-sn-glycerol + ATP → ADP + H+ + 1,2-diisoheptadecanoyl-sn-glycerol 3-phosphate (15-methyl-hexadecanoyl, iso-C17) in the cytosol. isoheptadecanoyl-Diacylglycerol kinase (EC 2.7.1.107), encoded by WP_000002900.1 or SA36_RS19330.
- 1,2-Diisohexadecanoyl-sn-glycerol + ATP → ADP + H+ + 1,2-diisohexadecanoyl-sn-glycerol 3-phosphate (14-methyl-pentadecanoyl, iso-C16) in the cytosol. isohexadecanoyl-Diacylglycerol kinase (EC 2.7.1.107), encoded by SA36_RS19330 or WP_000002900.1.
- 1,2-Diisopentadecanoyl-sn-glycerol + ATP → ADP + H+ + 1,2-diisopentadecanoyl-sn-glycerol 3-phosphate (13-methyl-tetradecanoyl, iso-C15) in the cytosol. isopentadecanoyl-Diacylglycerol kinase (EC 2.7.1.107), encoded by SA36_RS19330 or WP_000002900.1.
- 1,2-Diisotetradecanoyl-sn-glycerol + ATP → ADP + H+ + 1,2-diisotetradecanoyl-sn-glycerol 3-phosphate (12-methyl-tridecanoyl, iso-C14) in the cytosol. isotetradecanoyl-Diacylglycerol kinase (EC 2.7.1.107), encoded by WP_000002900.1 or SA36_RS19330.
- 1-Acyl-sn-glycero-3-phosphoethanolamine (n-C12:0) + H2O → laurate + sn-Glycero-3-phosphoethanolamine + H+ in the cytosol. Lysophospholipase L1 (2-acylglycerophosphoethanolamine, n-C12:0) (EC 3.1.1.5), encoded by SA36_RS25675 or WP_000487685.1.
- sn-Glycero-3-phosphoethanolamine + H2O → Ethanolamine + Glycerol 3-phosphate + H+ in the cytosol. Glycerophosphodiester phosphodiesterase (Glycerophosphoethanolamine) (EC 3.1.4.46), encoded by (WP_000073548.1 or WP_000858952.1 or SA36_RS14955) or SA36_RS15990.
- 1-Acyl-sn-glycero-3-phosphoethanolamine (n-C14:0) + H2O → sn-Glycero-3-phosphoethanolamine + H+ + tetradecanoate (n-C14:0) in the cytosol. Lysophospholipase L1 (2-acylglycerophosphoethanolamine, n-C14:0) (EC 3.1.1.5), encoded by SA36_RS25675 or WP_000487685.1.
- 1-Acyl-sn-glycero-3-phosphoethanolamine (n-C14:1) + H2O → sn-Glycero-3-phosphoethanolamine + H+ + tetradecenoate (n-C14:1) in the cytosol. Lysophospholipase L1 (2-acylglycerophosphoethanolamine, n-C14:1) (EC 3.1.1.5), encoded by WP_000487685.1 or SA36_RS25675.
- 1-Acyl-sn-glycero-3-phosphoethanolamine (n-C16:0) + H2O → sn-Glycero-3-phosphoethanolamine + H+ + Hexadecanoate (n-C16:0) in the cytosol. Lysophospholipase L1 (2-acylglycerophosphoethanolamine, n-C16:0) (EC 3.1.1.5), encoded by SA36_RS25675 or WP_000487685.1.
- 1-Acyl-sn-glycero-3-phosphoethanolamine (n-C16:1) + H2O → sn-Glycero-3-phosphoethanolamine + H+ + Hexadecenoate (n-C16:1) in the cytosol. Lysophospholipase L1 (2-acylglycerophosphoethanolamine, n-C16:1) (EC 3.1.1.5), encoded by SA36_RS25675 or WP_000487685.1.
- 1-Acyl-sn-glycero-3-phosphoethanolamine (n-C18:0) + H2O → sn-Glycero-3-phosphoethanolamine + H+ + octadecanoate (n-C18:0) in the cytosol. Lysophospholipase L1 (2-acylglycerophosphoethanolamine, n-C18:0) (EC 3.1.1.5), encoded by WP_000487685.1 or SA36_RS25675.
- 1-Acyl-sn-glycero-3-phosphoethanolamine (n-C18:1) + H2O → sn-Glycero-3-phosphoethanolamine + H+ + octadecenoate (n-C18:1) in the cytosol. Lysophospholipase L1 (2-acylglycerophosphoethanolamine, n-C18:1) (EC 3.1.1.5), encoded by SA36_RS25675 or WP_000487685.1.
- 1-Acyl-sn-glycero-3-phosphoglycerol (n-C12:0) + H2O → laurate + Glycerophosphoglycerol + H+ in the cytosol. Lysophospholipase L1 (2-acylglycerophosphoglycerol, n-C12:0) (EC 3.1.1.5), encoded by SA36_RS25675 or WP_000487685.1.
- Glycerophosphoglycerol + H2O → Glycerol 3-phosphate + Glycerol + H+ in the cytosol. Glycerophosphodiester phosphodiesterase (Glycerophosphoglycerol) (EC 3.1.4.46), encoded by (SA36_RS14955 or WP_000858952.1 or WP_000073548.1) or SA36_RS15990.
- 1-Acyl-sn-glycero-3-phosphoglycerol (n-C14:0) + H2O → Glycerophosphoglycerol + H+ + tetradecanoate (n-C14:0) in the cytosol. Lysophospholipase L1 (2-acylglycerophosphoglycerol, n-C14:0) (EC 3.1.1.5), encoded by SA36_RS25675 or WP_000487685.1.
- 1-Acyl-sn-glycero-3-phosphoglycerol (n-C14:1) + H2O → Glycerophosphoglycerol + H+ + tetradecenoate (n-C14:1) in the cytosol. Lysophospholipase L1 (2-acylglycerophosphoglycerol, n-C14:1) (EC 3.1.1.5), encoded by WP_000487685.1 or SA36_RS25675.
- 1-Acyl-sn-glycero-3-phosphoglycerol (n-C16:0) + H2O → Glycerophosphoglycerol + H+ + Hexadecanoate (n-C16:0) in the cytosol. Lysophospholipase L1 (2-acylglycerophosphoglycerol, n-C16:0) (EC 3.1.1.5), encoded by WP_000487685.1 or SA36_RS25675.
- 1-Acyl-sn-glycero-3-phosphoglycerol (n-C16:1) + H2O → Glycerophosphoglycerol + H+ + Hexadecenoate (n-C16:1) in the cytosol. Lysophospholipase L1 (2-acylglycerophosphoglycerol, n-C16:1) (EC 3.1.1.5), encoded by SA36_RS25675 or WP_000487685.1.
- 1-Acyl-sn-glycero-3-phosphoglycerol (n-C18:0) + H2O → Glycerophosphoglycerol + H+ + octadecanoate (n-C18:0) in the cytosol. Lysophospholipase L1 (2-acylglycerophosphoglycerol, n-C18:0) (EC 3.1.1.5), encoded by SA36_RS25675 or WP_000487685.1.
- 1-Acyl-sn-glycero-3-phosphoglycerol (n-C18:1) + H2O → Glycerophosphoglycerol + H+ + octadecenoate (n-C18:1) in the cytosol. Lysophospholipase L1 (2-acylglycerophosphoglycerol, n-C18:1) (EC 3.1.1.5), encoded by WP_000487685.1 or SA36_RS25675.
- 2-dodecanoyl-sn-glycerol 3-phosphate + H2O → laurate + Glycerol 3-phosphate + 2 H+ in the cytosol. Lysophospholipase L2 (2-acylglycerophosphotidate, n-C12:0) (EC 3.1.1.5), encoded by WP_000487685.1 or SA36_RS25675.
- 2-tetradecanoyl-sn-glycerol 3-phosphate + H2O → Glycerol 3-phosphate + 2 H+ + tetradecanoate (n-C14:0) in the cytosol. Lysophospholipase L2 (2-acylglycerophosphotidate, n-C14:0) (EC 3.1.1.5), encoded by WP_000487685.1 or SA36_RS25675.
- 2-tetradec-7-enoyl-sn-glycerol 3-phosphate + H2O → Glycerol 3-phosphate + 2 H+ + tetradecenoate (n-C14:1) in the cytosol. Lysophospholipase L2 (2-acylglycerophosphotidate, n-C14:1) (EC 3.1.1.5), encoded by SA36_RS25675 or WP_000487685.1.
- 2-hexadecanoyl-sn-glycerol 3-phosphate + H2O → Glycerol 3-phosphate + 2 H+ + Hexadecanoate (n-C16:0) in the cytosol. Lysophospholipase L2 (2-acylglycerophosphotidate, n-C16:0) (EC 3.1.1.5), encoded by WP_000487685.1 or SA36_RS25675.
- 2-hexadec-9-enoyl-sn-glycerol 3-phosphate + H2O → Glycerol 3-phosphate + 2 H+ + Hexadecenoate (n-C16:1) in the cytosol. Lysophospholipase L2 (2-acylglycerophosphotidate, n-C16:1) (EC 3.1.1.5), encoded by SA36_RS25675 or WP_000487685.1.
- 2-octadecanoyl-sn-glycerol 3-phosphate + H2O → Glycerol 3-phosphate + 2 H+ + octadecanoate (n-C18:0) in the cytosol. Lysophospholipase L2 (2-acylglycerophosphotidate, n-C18:0) (EC 3.1.1.5), encoded by SA36_RS25675 or WP_000487685.1.
- 2-octadec-11-enoyl-sn-glycerol 3-phosphate + H2O → Glycerol 3-phosphate + 2 H+ + octadecenoate (n-C18:1) in the cytosol. Lysophospholipase L2 (2-acylglycerophosphotidate, n-C18:1) (EC 3.1.1.5), encoded by WP_000487685.1 or SA36_RS25675.
- 2-Acyl-sn-glycero-3-phosphoethanolamine (n-C12:0) + H2O → laurate + sn-Glycero-3-phosphoethanolamine + H+ in the cytosol. Lysophospholipase L2 (2-acylglycerophosphoethanolamine, n-C12:0) (EC 3.1.1.5), encoded by SA36_RS25675 or WP_000487685.1.
- 2-Acyl-sn-glycero-3-phosphoethanolamine (n-C14:0) + H2O → sn-Glycero-3-phosphoethanolamine + H+ + tetradecanoate (n-C14:0) in the cytosol. Lysophospholipase L2 (2-acylglycerophosphoethanolamine, n-C14:0) (EC 3.1.1.5), encoded by SA36_RS25675 or WP_000487685.1.
- 2-Acyl-sn-glycero-3-phosphoethanolamine (n-C14:1) + H2O → sn-Glycero-3-phosphoethanolamine + H+ + tetradecenoate (n-C14:1) in the cytosol. Lysophospholipase L2 (2-acylglycerophosphoethanolamine, n-C14:1) (EC 3.1.1.5), encoded by WP_000487685.1 or SA36_RS25675.
- 2-Acyl-sn-glycero-3-phosphoethanolamine (n-C16:0) + H2O → sn-Glycero-3-phosphoethanolamine + H+ + Hexadecanoate (n-C16:0) in the cytosol. Lysophospholipase L2 (2-acylglycerophosphoethanolamine, n-C16:0) (EC 3.1.1.5), encoded by SA36_RS25675 or WP_000487685.1.
- 2-Acyl-sn-glycero-3-phosphoethanolamine (n-C16:1) + H2O → sn-Glycero-3-phosphoethanolamine + H+ + Hexadecenoate (n-C16:1) in the cytosol. Lysophospholipase L2 (2-acylglycerophosphoethanolamine, n-C16:1) (EC 3.1.1.5), encoded by SA36_RS25675 or WP_000487685.1.
- 2-Acyl-sn-glycero-3-phosphoethanolamine (n-C18:0) + H2O → sn-Glycero-3-phosphoethanolamine + H+ + octadecanoate (n-C18:0) in the cytosol. Lysophospholipase L2 (2-acylglycerophosphoethanolamine, n-C18:0) (EC 3.1.1.5), encoded by SA36_RS25675 or WP_000487685.1.
- 2-Acyl-sn-glycero-3-phosphoethanolamine (n-C18:1) + H2O → sn-Glycero-3-phosphoethanolamine + H+ + octadecenoate (n-C18:1) in the cytosol. Lysophospholipase L2 (2-acylglycerophosphoethanolamine, n-C18:1) (EC 3.1.1.5), encoded by WP_000487685.1 or SA36_RS25675.
- 2-Acyl-sn-glycero-3-phosphoglycerol (n-C12:0) + H2O → laurate + Glycerophosphoglycerol + H+ in the cytosol. Lysophospholipase L2 (2-acylglycerophosphoglycerol, n-C12:0) (EC 3.1.1.5), encoded by SA36_RS25675 or WP_000487685.1.
- 2-Acyl-sn-glycero-3-phosphoglycerol (n-C14:0) + H2O → Glycerophosphoglycerol + H+ + tetradecanoate (n-C14:0) in the cytosol. Lysophospholipase L2 (2-acylglycerophosphoglycerol, n-C14:0) (EC 3.1.1.5), encoded by SA36_RS25675 or WP_000487685.1.
- 2-Acyl-sn-glycero-3-phosphoglycerol (n-C14:1) + H2O → Glycerophosphoglycerol + H+ + tetradecenoate (n-C14:1) in the cytosol. Lysophospholipase L2 (2-acylglycerophosphoglycerol, n-C14:1) (EC 3.1.1.5), encoded by SA36_RS25675 or WP_000487685.1.
- 2-Acyl-sn-glycero-3-phosphoglycerol (n-C16:0) + H2O → Glycerophosphoglycerol + H+ + Hexadecanoate (n-C16:0) in the cytosol. Lysophospholipase L2 (2-acylglycerophosphoglycerol, n-C16:0) (EC 3.1.1.5), encoded by SA36_RS25675 or WP_000487685.1.
- 2-Acyl-sn-glycero-3-phosphoglycerol (n-C16:1) + H2O → Glycerophosphoglycerol + H+ + Hexadecenoate (n-C16:1) in the cytosol. Lysophospholipase L2 (2-acylglycerophosphoglycerol, n-C16:1) (EC 3.1.1.5), encoded by WP_000487685.1 or SA36_RS25675.
- 2-Acyl-sn-glycero-3-phosphoglycerol (n-C18:0) + H2O → Glycerophosphoglycerol + H+ + octadecanoate (n-C18:0) in the cytosol. Lysophospholipase L2 (2-acylglycerophosphoglycerol, n-C18:0) (EC 3.1.1.5), encoded by WP_000487685.1 or SA36_RS25675.
- 2-Acyl-sn-glycero-3-phosphoglycerol (n-C18:1) + H2O → Glycerophosphoglycerol + H+ + octadecenoate (n-C18:1) in the cytosol. Lysophospholipase L2 (2-acylglycerophosphoglycerol, n-C18:1) (EC 3.1.1.5), encoded by WP_000487685.1 or SA36_RS25675.
- H2O + Serine phosphoethanolamine ⇌ O-phosphonatoethanaminium(1-) + H+ + L-serine in the cytosol. Serine-phosphoethanolamine ethanolaminephosphohydrolase, encoded by SA36_RS10080.
- CTP + O-phosphonatoethanaminium(1-) + H+ → CDP-ethanolamine(1-) + Diphosphate in the cytosol. Phosphoethanolamine Cytidyltransferase (EC 2.7.7.14), encoded by SA36_RS10275.
- 1-alkyl 2-acylglycerol + CDP-ethanolamine(1-) + H+ → 1-alkyl 2-acylglycerol 3-phosphoethanolamine + CMP + H2O in the cytosol. Alkyl Acylglycerol Phosphoethanolamine Transferase, encoded by SA36_RS12110 or WP_000964138.1.
- S-Adenosyl-L-methionine + O-phosphonatoethanaminium(1-) ⇌ N-methylethanolaminium phosphate(1-) + S-Adenosyl-L-homocysteine + H+ in the cytosol. S-Adenosyl-L-Methionine:Ethanolamine-Phosphate N-Methyltransferase (EC 2.1.1.103), encoded by WP_000138962.1.
- N-methylethanolaminium phosphate(1-) + CTP + H+ ⇌ CDP-N-methylethanolamine + Diphosphate in the cytosol. CTP:N-methylethanolamine-phosphate cytidylyltransferase, encoded by WP_000741640.1 or SA36_RS08800.